GLYOXYLATE AND DICARBOXYLATE METABOLISM in an organism or community that the file does not name
Subsystem of iCHO1766 (KontoravdiLab/Bilevel-strain-design), a genome-scale metabolic model of an organism or community that the file does not name. It holds 17 reactions and 29 genes.

- O2 + Glycolate; 2-Hydroxyethanoat → Glyoxylate; oxoethanoate + Hydrogen peroxide in the peroxisome. Glycolate oxidase, peroxisome (EC 1.1.3.15), encoded by 100771827.
- H2O + Glyoxylate; oxoethanoate + O2 → proton + Hydrogen peroxide + oxalate(2-) in the peroxisome. glyoxylate oxidase, peroxisomal (EC 1.2.3.5), encoded by 100771827.
- 3-hydroxypyruvate ⇌ 2-Hydroxy-3-oxopropanoate in the cytosol. hydroxypyruvate isomerase (EC 5.3.1.22), encoded by 100774763.
- H2O + 2-phosphonatoglycolate(3-) → hydrogenphosphate + Glycolate; 2-Hydroxyethanoat in the cytosol. Phosphoglycolate phosphatase (EC 3.1.3.18), encoded by 100770052.
- proton + NADPH(-4) + Glyoxylate; oxoethanoate → NADP(-3) + Glycolate; 2-Hydroxyethanoat in the cytosol. Glycolate dehydrogenase (NADP) (EC 1.1.1.79), encoded by 100752744.
- proton + NADPH(-4) + 3-hydroxypyruvate → NADP(-3) + D-glycerate in the cytosol. Hydroxypyruvate reductase (NADPH) (EC 1.1.1, 1.1.1.79, 1.1.1.81), encoded by 100752744.
- ATP(4-) + D-glycerate → proton + ADP(3-) + D-Glycerate 2-phosphate in the cytosol. glycerate kinase (EC 2.7.1.165, 2.7.1.31), encoded by 100766079.
- ATP(4-) + D-xylulose → proton + ADP(3-) + D-Xylulose 1-phosphate in the cytosol. ketohexokinase (D-xylulose), encoded by 100763359.
- D-Xylulose 1-phosphate ⇌ Dihydroxyacetone phosphate + glycolaldehyde in the cytosol. D-Fructose 1-phosphate D-glyceraldehyde-3-phosphate-lyase (EC 4.1.2.19), encoded by (100771717) or (100755179) or (100760749).
- NAD(1-) + H2O + glycolaldehyde → 2 proton + NADH(2-) + Glycolate; 2-Hydroxyethanoat in the cytosol. Glycolaldehyde dehydrogenase (EC 1.2.1.21), encoded by (100768227) or (100755596) or (100761706) or (100768654) or (100757658) or (100757371) or (100768367) or (100756509) or (100758951) or (100763332) or (100772304) or (100756470) or (100751303).
- proton + NADH(2-) + 3-hydroxypyruvate → NAD(1-) + (S)-Glycerate in the cytosol. hydroxypyruvate reductase (NADH), no gene assigned.
- NAD(1-) + H2O + Glyoxylate; oxoethanoate → 2 proton + NADH(2-) + oxalate(2-) in the cytosol. glyoxylate oxidase, encoded by (100689064) or (100770347).
- proton + NADH(2-) + 3-hydroxypyruvate → NAD(1-) + D-glycerate in the cytosol. hydroxypyruvate reductase (NADH) (EC 1.1.1.26, 1.1.1.29, 1.1.1.81), encoded by (100752744) or (100770347) or (100689064).
- proton + NADPH(-4) + Glyoxylate; oxoethanoate → NADP(-3) + Glycolate; 2-Hydroxyethanoat in the mitochondrion. Glycolate dehydrogenase (NADP), mitochondrial (EC 1.1.1.79), no gene assigned.
- proton + 3-hydroxypyruvate → CO2 + glycolaldehyde in the cytosol. hydroxypyruvate decarboxylase (EC 4.1.1.40), no gene assigned.
- proton + 3-hydroxypyruvate → glycolaldehyde + CO2 in the mitochondrion. hydroxypyruvate decarboxylase, mitochondria (EC 4.1.1.40), no gene assigned.
- H2O + NAD(1-) + glycolaldehyde → 2 proton + NADH(2-) + Glycolate; 2-Hydroxyethanoat in the mitochondrion. Glycolaldehyde dehydrogenase, mitochondrial (EC 1.2.1.21), encoded by (100765516) or (100772225) or (100764994) or (100764462) or (100754996).

Genes: 100771717, 100755179, 100760749, 100768227, 100755596, 100761706, 100768654, 100757658, 100757371, 100768367, 100756509, 100758951, 100763332, 100772304, 100756470, 100751303, 100765516, 100772225, 100764994, 100764462, 100754996, 100689064, 100770347, 100771827, 100766079, 100774763, 100752744, 100770052, 100763359